GCF_000203855.3_ASM20385v3_genomic (zimmmermann-kogadeeva-group/GEMsembler): sucrose degradation II (sucrose synthase)
Organism: an organism or community that the file does not name
13 reactions and 5 genes.

reaction | equation | compartment | EC | gene rule | PMID
UTP:alpha-D-glucose-1-phosphate uridylyltransferase | UTP + Glucose-1-phosphate <=> PPi + UDP-glucose | cytosol | 2.7.7.64, 2.7.7.9 | NC_004567.2_691822_692646 or NC_004567.2_1630886_1631647 | -
ATP:D-fructose 6-phosphotransferase | ATP + D-Fructose => H+ + ADP + D-fructose-6-phosphate | cytosol | 2.7.1.4 | NC_004567.2_165342_164488 | -
D-glucose-6-phosphate aldose-ketose-isomerase | D-glucose-6-phosphate <=> D-fructose-6-phosphate | cytosol | 5.3.1.9 | NC_004567.2_2234935_2233625 | -
beta-D-Glucose 6-phosphate ketol-isomerase | beta-D-Glucose 6-phosphate <=> D-fructose-6-phosphate | cytosol | 5.3.1.9 | NC_004567.2_2234935_2233625 | -
alpha-D-Glucose 1-phosphate 1,6-phosphomutase | Glucose-1-phosphate <=> D-glucose-6-phosphate | cytosol | 5.4.2.2, 2.7.5.1 | NC_004567.2_697952_699523 | -
alpha-D-Glucose 6-phosphate ketol-isomerase | D-glucose-6-phosphate <=> beta-D-Glucose 6-phosphate | cytosol | 5.3.1.9 | NC_004567.2_2234935_2233625 | -
alpha-D-glucose 1,6-phosphomutase | Glucose-1-phosphate <=> beta-D-Glucose 6-phosphate | cytosol | 5.4.2.2, 2.7.5.1 | NC_004567.2_697952_699523 | -
D-Ribose 1,5-phosphomutase | Ribose 1-phosphate <=> ribose-5-phosphate | cytosol | 5.4.2.2, 2.7.5.1 | NC_004567.2_697952_699523 | -
alpha-D-Hexose 1-phosphate 1,6-phosphomutase | alpha-D-Hexose 1-phosphate <=> alpha-D-Hexose 6-phosphate | cytosol | 5.4.2.2, 2.7.5.1 | NC_004567.2_697952_699523 | -
ATP:D-fructose 6-phosphotransferase | ATP + D-Fructose => H+ + ADP + 6-O-phosphonato-beta-D-fructofuranose | cytosol | 2.7.1.4 | NC_004567.2_165342_164488 | -
alpha-D-Glucose 6-phosphate ketol-isomerase | 6-O-phosphonato-alpha-D-glucopyranose <=> 6-O-phosphonato-beta-D-fructofuranose | cytosol | 5.3.1.9 | NC_004567.2_2234935_2233625 | -
D-Ribose 1,5-phosphomutase | Ribose 1-phosphate <=> alpha-D-Ribose 5-phosphate | cytosol | 5.4.2.2, 2.7.5.1 | NC_004567.2_697952_699523 | -
ATP:D-fructose 6-phosphotransferase | ATP + FRUCTOSE => H+ + ADP + 6-O-phosphonato-beta-D-fructofuranose | cytosol | 2.7.1.4 | NC_004567.2_165342_164488 | -